Path2Models BMID000000141899: Reactions with no subsystem (part 2 of 3)
Organism: Clostridium sp. (strain SY8519)
358 reactions and 181 genes.

108. MNXR22324_i, EC 1.1.1.35
   H(+) + NADH(2-) + 3,22-dioxochol-4-en-24-oyl-CoA <=> NAD(+) + 22-hydroxy-3-oxochol-4-en-24-oyl-CoA  (intracellular)
   Genes: MetaCyc_GHDR_265_MONOMER or MetaCyc_GHDR_719_MONOMER or MetaCyc_GHDR_975_MONOMER or MetaCyc_GHDR_1104_MONOMER or MetaCyc_GHDR_1496_MONOMER

109. MNXR21331_i, EC 1.1.1.35
   H(+) + NADH(2-) + 4-hydroxybenzoyl-acetyl-CoA <=> 3-(4-hydroxyphenyl)-3-hydroxy-propionyl-CoA + NAD(+)  (intracellular)
   Genes: MetaCyc_GHDR_265_MONOMER or MetaCyc_GHDR_719_MONOMER or MetaCyc_GHDR_975_MONOMER or MetaCyc_GHDR_1104_MONOMER or MetaCyc_GHDR_1496_MONOMER

110. MNXR62629_i, EC 1.1.1.35
   H(+) + NADH(2-) + 3-oxohexanoyl-CoA <=> (S)-3-hydroxyhexanoyl-CoA + NAD(+)  (intracellular)
   Genes: MetaCyc_GHDR_265_MONOMER or MetaCyc_GHDR_719_MONOMER or MetaCyc_GHDR_975_MONOMER or MetaCyc_GHDR_1104_MONOMER or MetaCyc_GHDR_1496_MONOMER

111. MNXR62610_i, EC 1.1.1.35
   H(+) + NADH(2-) + 3-oxodecanoyl-CoA <=> (S)-3-hydroxydecanoyl-CoA + NAD(+)  (intracellular)
   Genes: MetaCyc_GHDR_265_MONOMER or MetaCyc_GHDR_719_MONOMER or MetaCyc_GHDR_975_MONOMER or MetaCyc_GHDR_1104_MONOMER or MetaCyc_GHDR_1496_MONOMER

112. MNXR22345_i, EC 1.1.1.35
   H(+) + NADH(2-) + 3-[(3aS,4S,5R,7aS)-5-hydroxy-7a-methyl-1-oxo-octahydro-1H-inden-4-yl]-3-oxopropanoyl-CoA <=> NAD(+) + 3-[(3aS,4S,5R,7aS)-5-hydroxy-7a-methyl-1-oxo-octahydro-1H-inden-4-yl]-3-hydroxypropanoyl-CoA  (intracellular)
   Genes: MetaCyc_GHDR_265_MONOMER or MetaCyc_GHDR_719_MONOMER or MetaCyc_GHDR_975_MONOMER or MetaCyc_GHDR_1104_MONOMER or MetaCyc_GHDR_1496_MONOMER

113. MNXR22344_i, EC 4.2.1.-
   H2O + (2E)-3-[(3aS,4S,5R,7aS)-5-hydroxy-7a-methyl-1-oxo-octahydro-1H-inden-4-yl]prop-2-enoyl-CoA <=> 3-[(3aS,4S,5R,7aS)-5-hydroxy-7a-methyl-1-oxo-octahydro-1H-inden-4-yl]-3-hydroxypropanoyl-CoA  (intracellular)

114. MNXR22320_i, EC 1.1.1.35
   H(+) + NADH(2-) + 3,24-dioxocholest-4-en-26-oyl-CoA <=> NAD(+) + 24-hydroxy-3-oxocholest-4-en-26-oyl-CoA  (intracellular)
   Genes: MetaCyc_GHDR_265_MONOMER or MetaCyc_GHDR_719_MONOMER or MetaCyc_GHDR_975_MONOMER or MetaCyc_GHDR_1104_MONOMER or MetaCyc_GHDR_1496_MONOMER

115. MNXR61444_i, EC 1.1.1.211, 1.1.1.35
   H(+) + NADH(2-) + 3-oxo-fatty acyl-CoA(4-) <=> a (3S)-3-hydroxyacyl-CoA + NAD(+)  (intracellular)
   Genes: MetaCyc_GHDR_265_MONOMER or MetaCyc_GHDR_719_MONOMER or MetaCyc_GHDR_975_MONOMER or MetaCyc_GHDR_1104_MONOMER or MetaCyc_GHDR_1496_MONOMER

116. MNXR20609_i, EC 5.1.2.3
   a (3R)-3-hydroxyacyl-CoA <=> a (3S)-3-hydroxyacyl-CoA  (intracellular)
   Genes: MetaCyc_GHDR_265_MONOMER

117. MNXR20333_i, EC 4.2.1.17, 4.2.1.74
   H2O + a trans-2-enoyl-CoA <=> a (3S)-3-hydroxyacyl-CoA  (intracellular)
   Genes: MetaCyc_GHDR_1104_MONOMER

118. RXN0-7024
   (-)-ureidoglycolate + NAD(+) <=> oxalurate + NADH(2-) + H(+)  (intracellular)
   Genes: MetaCyc_GHDR_525_MONOMER

119. MNXR22349_i
   NADH(2-) + H2O <=> (6R)-6beta-hydroxy-1,4,5,6-tetrahydronicotinamide adenine dinucleotide  (intracellular)

120. MNXR22348_i
   NADH(2-) + H2O <=> (6S)-6beta-hydroxy-1,4,5,6-tetrahydronicotinamide adenine dinucleotide  (intracellular)

121. MNXR21100_i, EC 1.1.1.1
   H(+) + NADH(2-) + 3-methoxy-4-hydroxyphenylglycolaldehyde <=> 3-methoxy-4-hydroxyphenylglycol + NAD(+)  (intracellular)
   Genes: MetaCyc_GHDR_349_MONOMER or MetaCyc_GHDR_631_MONOMER

122. MNXR22914_i, EC 1.1.1.1
   H(+) + NADH(2-) + 3-methylthiopropanal <=> 3-methylthiopropanol + NAD(+)  (intracellular)
   Genes: MetaCyc_GHDR_349_MONOMER or MetaCyc_GHDR_631_MONOMER

123. Secondary_alcohol:NAD+ oxidoreductase (MNXR8926_i), EC 1.1.1.1, 1.1.1.-
   H(+) + NADH(2-) + ketone <=> a secondary alcohol + NAD(+)  (intracellular)
   Genes: MetaCyc_GHDR_349_MONOMER or MetaCyc_GHDR_631_MONOMER
   KEGG R00624

124. RXN66-478
   phytol + NAD(+) <=> phytenal: C20H38O + NADH(2-) + H(+)  (intracellular)
   Genes: MetaCyc_GHDR_349_MONOMER or MetaCyc_GHDR_631_MONOMER

125. 3-Methylbutanol:NAD(P) oxidoreductase (MNXR16261_i), EC 1.1.1.1, 1.1.1.265
   H(+) + NADH(2-) + 3-methylbutanal <=> isoamylol + NAD(+)  (intracellular)
   Genes: MetaCyc_GHDR_349_MONOMER or MetaCyc_GHDR_631_MONOMER
   KEGG R05685

126. MNXR22689_i, EC 1.1.1.1
   H(+) + NADH(2-) + 3-indoleglycolaldehyde <=> NAD(+) + indole-3-glycol  (intracellular)
   Genes: MetaCyc_GHDR_349_MONOMER or MetaCyc_GHDR_631_MONOMER

127. MNXR22890_i, EC 1.1.1.1
   H(+) + NADH(2-) + isobutyraldehyde <=> isobutanol + NAD(+)  (intracellular)
   Genes: MetaCyc_GHDR_349_MONOMER or MetaCyc_GHDR_631_MONOMER

128. MNXR22908_i, EC 1.1.1.1
   H(+) + NADH(2-) + 2-methylbutanal <=> 2-methylbutan-1-ol + NAD(+)  (intracellular)
   Genes: MetaCyc_GHDR_349_MONOMER or MetaCyc_GHDR_631_MONOMER

129. MNXR21032_i, EC 1.1.1.1
   H(+) + NADH(2-) + (5-hydroxyindol-3-yl)acetaldehyde <=> NAD(+) + 5-hydroxytryptophol  (intracellular)
   Genes: MetaCyc_GHDR_349_MONOMER or MetaCyc_GHDR_631_MONOMER

130. MNXR63220_i, EC 1.2.1.3
   H2O + fatty aldehyde + NAD(+) <=> H(+) + NADH(2-) + fatty acid anion  (intracellular)
   Genes: MetaCyc_GHDR_1644_MONOMER or MetaCyc_GHDR_2676_MONOMER

131. MNXR61872_i, EC 3.5.1.14
   H2O + an N-acylated aliphatic-L-amino acid <=> fatty acid anion + an aliphatic L-amino acid  (intracellular)
   Genes: MetaCyc_GHDR_1802_MONOMER

132. MNXR37188_i, EC 1.1.1.57
   H(+) + NADH(2-) + keto-D-fructuronate <=> D-mannonate + NAD(+)  (intracellular)

133. MNXR20704_i, EC 1.2.1.3
   H2O + octanal + NAD(+) <=> 2 H(+) + NADH(2-) + octanoate  (intracellular)

134. MNXR62414_i, EC 1.2.1.3
   2 H(+) + NADH(2-) + (2-trans-6-trans)-farnesoate <=> (2E,6E)-farnesal + H2O + NAD(+)  (intracellular)

135. MNXR22555_i, EC 1.2.1.3
   H2O + D-glyceraldehyde 3-phosphate + NAD(+) <=> 2 H(+) + NADH(2-) + 3-phospho-D-glycerate  (intracellular)
   Genes: MetaCyc_GHDR_1644_MONOMER or MetaCyc_GHDR_2676_MONOMER

136. MNXR24001_i, EC 1.2.1.3
   H2O + NAD(+) + 3-dimethylsulfoniopropionaldehyde <=> 2 H(+) + NADH(2-) + S,S-dimethyl-beta-propiothetin  (intracellular)
   Genes: MetaCyc_GHDR_1644_MONOMER or MetaCyc_GHDR_2676_MONOMER

137. MNXR64144_i, EC 1.2.1.-
   H2O + fatty aldehyde + NAD(+) <=> 2 H(+) + NADH(2-) + a 2,3,4-saturated fatty acid  (intracellular)

138. MNXR61858_i, EC 6.2.1.3
   diphosphate(3-) + AMP + a 2,3,4-saturated fatty acyl CoA <=> CoA + ATP + a 2,3,4-saturated fatty acid  (intracellular)

139. RXN66-479
   phytenal: C20H38O + NAD(+) + H2O <=> phytenate: C20H37O2 + NADH(2-) + 2 H(+)  (intracellular)

140. MNXR62675_i, EC 1.2.1.-
   H(+) + NADH(2-) + propanoyl-CoA <=> CoA + NAD(+) + propanal  (intracellular)

141. MNXR3068_i, EC 1.1.1.286, 1.1.1.41
   D-threo-isocitrate(3-) + NAD(+) <=> NADH(2-) + CO(2) + 2-oxoglutarate  (intracellular)
   Genes: MetaCyc_GHDR_1055_MONOMER or MetaCyc_GHDR_2236_MONOMER or MetaCyc_GHDR_2415_MONOMER

142. MNXR19607_i, EC 1.2.4.2
   2 H(+) + a [2-oxoglutarate dehydrogenase E2 protein] N6-lipoyl-L-lysine + 2-oxoglutarate <=> a [2-oxoglutarate dehydrogenase E2 protein] N6-S-succinyldihydrolipoyl-L-lysine + CO(2)  (intracellular)
   Genes: MetaCyc_GHDR_2267_MONOMER

143. MNXR63852_i, EC 2.3.1.61
   H(+) + a [2-oxoglutarate dehydrogenase E2 protein] N6-dihydrolipoyl-L-lysine + succinyl-CoA <=> CoA + a [2-oxoglutarate dehydrogenase E2 protein] N6-S-succinyldihydrolipoyl-L-lysine  (intracellular)

144. R03758 (MNXR731_i), EC 1.1.1.103
   2 H(+) + L-2-amino-3-oxobutanoate <=> ammonioacetone + CO(2)  (intracellular)
   KEGG R03758

145. pyruvate carboxy-lyase (acetaldehyde-forming) (MNXR4550_i), EC 4.1.1.1, 4.1.1.7, 4.1.1.72, 4.1.1.74, 4.1.1.82
   H(+) + pyruvate <=> CO(2) + acetaldehyde  (intracellular)
   Genes: MetaCyc_GHDR_2267_MONOMER
   KEGG R00224

146. MNXR1047_i, EC 1.11.1.6
   2 H2O + acetaldehyde <=> hydrogen peroxide + ethanol  (intracellular)
   Genes: MetaCyc_GHDR_2270_MONOMER

147. MNXR62271_i, EC 1.1.5.5
   ethanol + L-glutamine residue <=> an ubiquinol + acetaldehyde  (intracellular)
   Genes: MetaCyc_GHDR_349_MONOMER or MetaCyc_GHDR_631_MONOMER

148. MNXR61449_i, EC 1.10.2.2
   2 a reduced c-type cytochrome + L-glutamine residue <=> an ubiquinol + 2 ferricytochrome c  (intracellular)

149. MNXR64189_i, EC 1.3.5.1
   succinate(2-) + L-glutamine residue <=> an ubiquinol + fumarate(2-)  (intracellular)
   Genes: MetaCyc_GHDR_144_MONOMER or MetaCyc_GHDR_1937_MONOMER

150. MNXR63948_i, EC 1.3.5.2, 1.3.99.11
   (S)-dihydroorotate + L-glutamine residue <=> an ubiquinol + orotate  (intracellular)
   Genes: MetaCyc_GHDR_540_MONOMER or MetaCyc_GHDR_1479_MONOMER

151. MNXR63900_i, EC 1.1.5.3
   L-glutamine residue + sn-glycerol 3-phosphate(2-) <=> an ubiquinol + glycerone phosphate  (intracellular)

152. MNXR63912_i, EC 1.6.5.3, 1.6.5.9
   H(+) + NADH(2-) + L-glutamine residue <=> an ubiquinol + NAD(+)  (intracellular)
   Genes: MetaCyc_GHDR_2419_MONOMER

153. MNXR62045_i, EC 1.6.5.3
   5 H(+) + NADH(2-) + L-glutamine residue <=> 4 H(+) + an ubiquinol + NAD(+)  (intracellular)
   Genes: MetaCyc_GHDR_1930_MONOMER or MetaCyc_GHDR_2419_MONOMER

154. MNXR5767_i, EC 1.1.1.-, 1.1.1.41
   H(+) + NADH(2-) + oxalatosuccinate(3-) <=> D-threo-isocitrate(3-) + NAD(+)  (intracellular)
   Genes: MetaCyc_GHDR_1055_MONOMER or MetaCyc_GHDR_2236_MONOMER or MetaCyc_GHDR_2415_MONOMER

155. MNXR444_i, EC 4.2.1.3
   H2O + cis-aconitate(3-) <=> D-threo-isocitrate(3-)  (intracellular)

156. RXN-14047
   citrate <=> D-threo-isocitrate(3-)  (intracellular)
   Genes: MetaCyc_GHDR_875_MONOMER

157. MNXR5632_i, EC 1.1.1.-, 1.1.1.42
   H(+) + oxalatosuccinate(3-) + NADPH <=> D-threo-isocitrate(3-) + NADP(+)  (intracellular)
   Genes: MetaCyc_GHDR_1055_MONOMER or MetaCyc_GHDR_2236_MONOMER or MetaCyc_GHDR_2415_MONOMER

158. MNXR3069_i, EC 1.1.1.42
   D-threo-isocitrate(3-) + NADP(+) <=> CO(2) + 2-oxoglutarate + NADPH  (intracellular)
   Genes: MetaCyc_GHDR_1055_MONOMER or MetaCyc_GHDR_2236_MONOMER or MetaCyc_GHDR_2415_MONOMER

159. MNXR62608_i, EC 4.1.1.32
   CO(2) + phosphoenolpyruvate + IDP <=> ITP(3-) + oxaloacetate  (intracellular)
   Genes: MetaCyc_GHDR_757_MONOMER

160. MNXR22886_i, EC 4.1.1.72
   H(+) + 3-methyl-2-oxobutanoate <=> CO(2) + isobutyraldehyde  (intracellular)
   Genes: MetaCyc_GHDR_2238_MONOMER

161. MNXR36778_i, EC 2.3.1.179
   a 3-oxo-cis-vaccenoyl-[acp] + CO(2) + holo-[acyl-carrier protein] <=> a palmitoleoyl-[acp] + a malonyl-[acp]  (intracellular)

162. MNXR37888_i, EC 3.1.2.14
   H2O + a palmitoleoyl-[acp] <=> H(+) + holo-[acyl-carrier protein] + palmitoleate  (intracellular)

163. MNXR37890_i, EC 3.1.2.14
   H(+) + cis-vaccenate + holo-[acyl-carrier protein] <=> a cis-vaccenoyl-[acp] + H2O  (intracellular)

164. MNXR23894_i
   H(+) + a cis-vaccen-2-enoyl-[acp] + NADPH <=> a cis-vaccenoyl-[acp] + NADP(+)  (intracellular)

165. MNXR23892_i, EC 1.1.1.100
   H(+) + a 3-oxo-cis-vaccenoyl-[acp] + NADPH <=> a (R)-3-hydroxy-cis-vaccenoyl-[acp] + NADP(+)  (intracellular)

166. MNXR23893_i, EC 4.2.1.59
   a (R)-3-hydroxy-cis-vaccenoyl-[acp] <=> a cis-vaccen-2-enoyl-[acp] + H2O  (intracellular)

167. MNXR19616_i, EC 1.1.1.100
   H(+) + NADPH + a 3-oxoacyl-[acp] <=> NADP(+) + a (3R)-3-hydroxyacyl-[acyl-carrier protein]  (intracellular)

168. MNXR19611_i, EC 4.2.1.59
   H2O + a trans-2-enoyl-[acyl-carrier protein] <=> a (3R)-3-hydroxyacyl-[acyl-carrier protein]  (intracellular)

169. MNXR20331_i, EC 1.3.1.10
   H(+) + a trans-2-enoyl-[acyl-carrier protein] + NADPH <=> NADP(+) + a 2,3,4-saturated fatty acyl-[acp]  (intracellular)

170. MNXR36837_i, EC 2.3.1.41
   CO(2) + a 3-oxoacyl-[acp] + holo-[acyl-carrier protein] <=> a 2,3,4-saturated fatty acyl-[acp] + a malonyl-[acp]  (intracellular)

171. MNXR20330_i, EC 1.3.1.9
   H(+) + NADH(2-) + a trans-2-enoyl-[acyl-carrier protein] <=> a 2,3,4-saturated fatty acyl-[acp] + NAD(+)  (intracellular)

172. MNXR22917_i, EC 1.8.1.4
   H(+) + NADH(2-) + a [2-oxoglutarate dehydrogenase E2 protein] N6-lipoyl-L-lysine <=> a [2-oxoglutarate dehydrogenase E2 protein] N6-dihydrolipoyl-L-lysine + NAD(+)  (intracellular)

173. MNXR22918_i, EC 1.8.1.4
   H(+) + NADH(2-) + an [apo BCAA dehydrogenase E2 protein] N6-lipoyl-L-lysine <=> an [apo BCAA dehydrogenase E2 protein] N6-dihydrolipoyl-L-lysine + NAD(+)  (intracellular)

174. MNXR19382_i, EC 2.3.1.168
   isobutyryl-CoA + an [apo BCAA dehydrogenase E2 protein] N6-dihydrolipoyl-L-lysine <=> an [apo BCAA dehydrogenase E2 protein] N6-S-[2-methylpropanoyl]dihydrolipoyl-L-lysine + CoA  (intracellular)

175. MNXR61463_i, EC 1.2.4.4
   H(+) + 3-methyl-2-oxobutanoate + an [apo BCAA dehydrogenase E2 protein] N6-lipoyl-L-lysine <=> an [apo BCAA dehydrogenase E2 protein] N6-S-[2-methylpropanoyl]dihydrolipoyl-L-lysine + CO(2)  (intracellular)

176. MNXR20389_i, EC 1.4.4.2
   glycine + a [glycine-cleavage complex H protein] N6-lipoyl-L-lysine <=> a [glycine-cleavage complex H protein] N6-aminomethyldihydrolipoyl-L-lysine + CO(2)  (intracellular)

177. MNXR20390_i, EC 2.1.2.10
   a [glycine-cleavage complex H protein] N6-aminomethyldihydrolipoyl-L-lysine + (6S)-5,6,7,8-tetrahydrofolate <=> a [glycine-cleavage complex H protein] N6-dihydrolipoyl-L-lysine + NH4(+) + (6R)-5,10-methylenetetrahydrofolate  (intracellular)

178. MNXR23378_i, EC 1.8.1.4
   H(+) + NADH(2-) + a [glycine-cleavage complex H protein] N6-lipoyl-L-lysine <=> a [glycine-cleavage complex H protein] N6-dihydrolipoyl-L-lysine + NAD(+)  (intracellular)

179. MNXR23934_i, EC 1.3.1.9
   H(+) + NADH(2-) + a trans-octadec-2-enoyl-[acp] <=> a stearoyl-[acp] + NAD(+)  (intracellular)

180. MNXR63775_i, EC 3.1.2.14
   H2O + a stearoyl-[acp] <=> H(+) + stearate + holo-[acyl-carrier protein]  (intracellular)

181. MNXR64033_i, EC 2.3.1.41
   a cis-delta7-C26:1-[acp] + a malonyl-[acp] <=> a cis-delta9-3-oxo-C28:1-[acp] + CO(2) + holo-[acyl-carrier protein]  (intracellular)
   Genes: MetaCyc_GHDR_376_MONOMER

182. MNXR37316_i, EC 2.3.1.41
   a 3-oxo-cis-Δ9-hexadecenoyl-[acp] + CO(2) + holo-[acyl-carrier protein] <=> a cis-Δ7-tetradecenoyl-[acp] + a malonyl-[acp]  (intracellular)
   Genes: MetaCyc_GHDR_376_MONOMER

183. MNXR20967_i, EC 1.3.1.10
   H(+) + a trans-Δ3-cis-Δ7-tetradecenoyl-[acp] + NADPH <=> a cis-Δ7-tetradecenoyl-[acp] + NADP(+)  (intracellular)

184. MNXR24130_i, EC 1.1.1.100
   H(+) + a 3-oxo-cis-Δ5-dodecenoyl-[acp] + NADPH <=> a 3R-hydroxy cis Δ5-dodecenoyl-[acp] + NADP(+)  (intracellular)

185. MNXR24131_i, EC 4.2.1.59
   a trans-Δ3-cis-Δ5-dodecenoyl-[acp] + H2O <=> a 3R-hydroxy cis Δ5-dodecenoyl-[acp]  (intracellular)

186. MNXR24132_i, EC 1.3.1.10
   H(+) + a trans-Δ3-cis-Δ5-dodecenoyl-[acp] + NADPH <=> a cis-Δ5-dodecenoyl-[acp] + NADP(+)  (intracellular)

187. MNXR37315_i, EC 2.3.1.41
   a 3-oxo-cis-Δ7-tetradecenoyl-[acp] + CO(2) + holo-[acyl-carrier protein] <=> a cis-Δ5-dodecenoyl-[acp] + a malonyl-[acp]  (intracellular)
   Genes: MetaCyc_GHDR_376_MONOMER

188. MNXR37880_i, EC 2.3.1.41
   CO(2) + a 3-oxo-hexanoyl-[acp] + holo-[acyl-carrier protein] <=> a butyryl-[acp] + a malonyl-[acp]  (intracellular)
   Genes: MetaCyc_GHDR_376_MONOMER

189. MNXR63792_i, EC 2.3.1.41
   H(+) + a butyryl-[acp] + malonyl-CoA <=> CoA + CO(2) + a 3-oxo-hexanoyl-[acp]  (intracellular)
   Genes: MetaCyc_GHDR_376_MONOMER

190. MNXR23864_i, EC 1.1.1.100
   H(+) + NADPH + a 3-oxo-hexanoyl-[acp] <=> an (R)-3-hydroxyhexanoyl-[acp] + NADP(+)  (intracellular)

191. MNXR23865_i, EC 4.2.1.59
   H2O + a trans hex-2-enoyl-[acp] <=> an (R)-3-hydroxyhexanoyl-[acp]  (intracellular)

192. MNXR23932_i, EC 1.1.1.100
   H(+) + a 3-oxo-stearoyl-[acp] + NADPH <=> a (R)-3-hydroxystearoyl-[acp] + NADP(+)  (intracellular)

193. MNXR23933_i, EC 4.2.1.59
   a trans-octadec-2-enoyl-[acp] + H2O <=> a (R)-3-hydroxystearoyl-[acp]  (intracellular)

194. MNXR20965_i, EC 1.1.1.100
   H(+) + a 3-oxo-cis-Δ7-tetradecenoyl-[acp] + NADPH <=> a 3R-hydroxy cis Δ7-tetradecenoyl-[acp] + NADP(+)  (intracellular)

195. MNXR20966_i, EC 4.2.1.59
   a 3R-hydroxy cis Δ7-tetradecenoyl-[acp] <=> a trans-Δ3-cis-Δ7-tetradecenoyl-[acp] + H2O  (intracellular)

196. MNXR20969_i, EC 1.1.1.100
   H(+) + a 3-oxo-cis-Δ9-hexadecenoyl-[acp] + NADPH <=> a 3R-hydroxy cis Δ9-hexadecenoyl-[acp] + NADP(+)  (intracellular)

197. MNXR20970_i, EC 4.2.1.59
   a 3R-hydroxy cis Δ9-hexadecenoyl-[acp] <=> a trans-Δ3-cis-Δ9-hexadecenoyl-[acp] + H2O  (intracellular)

198. MNXR20971_i, EC 1.3.1.10
   H(+) + a trans-Δ3-cis-Δ9-hexadecenoyl-[acp] + NADPH <=> NADP(+) + a palmitoleoyl-[acp]  (intracellular)

199. MNXR23882_i, EC 1.1.1.100
   H(+) + NADPH + a 3-oxo-palmitoyl-[acp] <=> an (R)-3-hydroxypalmitoyl-[acp] + NADP(+)  (intracellular)

200. MNXR20008_i, EC 4.2.1.59
   H2O + a trans hexadecenoyl-[acp] <=> an (R)-3-hydroxypalmitoyl-[acp]  (intracellular)

201. MNXR23878_i, EC 1.1.1.100
   H(+) + NADPH + a 3-oxo-myristoyl-[acp] <=> NADP(+) + an (3R)-3-hydroxymyristoyl-[acp]  (intracellular)

202. MNXR23879_i, EC 4.2.1.59
   H2O + a trans tetradec-2-enoyl-[acp] <=> an (3R)-3-hydroxymyristoyl-[acp]  (intracellular)

203. MNXR23874_i, EC 1.1.1.100
   H(+) + NADPH + a 3-oxo-dodecanoyl-[acp] <=> a (R)-3-hydroxydodecanoyl-[acp] + NADP(+)  (intracellular)

204. MNXR23875_i, EC 4.2.1.59
   H2O + a trans dodec-2-enoyl-[acp] <=> a (R)-3-hydroxydodecanoyl-[acp]  (intracellular)

205. MNXR23871_i, EC 1.1.1.100
   H(+) + NADPH + a 3-oxo-decanoyl-[acp] <=> NADP(+) + an (R)-3-hydroxydecanoyl-[acp]  (intracellular)

206. MNXR20342_i, EC 4.2.1.59
   H2O + a trans-Δ2-decenoyl-[acp] <=> an (R)-3-hydroxydecanoyl-[acp]  (intracellular)

207. MNXR23868_i, EC 1.1.1.100
   H(+) + NADPH + a 3-oxo-octanoyl-[acp] <=> a (R)-3-hydroxyoctanoyl-[acp] + NADP(+)  (intracellular)

208. MNXR20007_i, EC 4.2.1.59
   H2O + a trans oct-2-enoyl-[acp] <=> a (R)-3-hydroxyoctanoyl-[acp]  (intracellular)

209. MNXR23861_i, EC 1.1.1.100
   H(+) + NADPH + an acetoacetyl-[acp] <=> NADP(+) + a (R)-3-hydroxybutanoyl-[acp]  (intracellular)

210. MNXR20006_i, EC 4.2.1.59
   H2O + a crotonyl-[acp] <=> a (R)-3-hydroxybutanoyl-[acp]  (intracellular)

211. MNXR63795_i, EC 2.3.1.41
   H(+) + a decanoyl-[acp] + malonyl-CoA <=> CoA + CO(2) + a 3-oxo-dodecanoyl-[acp]  (intracellular)
   Genes: MetaCyc_GHDR_376_MONOMER

212. MNXR37883_i, EC 2.3.1.41
   CO(2) + a 3-oxo-dodecanoyl-[acp] + holo-[acyl-carrier protein] <=> a decanoyl-[acp] + a malonyl-[acp]  (intracellular)
   Genes: MetaCyc_GHDR_376_MONOMER

213. MNXR23951_i, EC 1.3.1.9
   H(+) + NADH(2-) + a trans-Δ2-decenoyl-[acp] <=> a decanoyl-[acp] + NAD(+)  (intracellular)

214. MNXR23954_i, EC 1.3.1.9
   H(+) + NADH(2-) + a trans hexadecenoyl-[acp] <=> a palmitoyl-[acp] + NAD(+)  (intracellular)

215. RXN3O-1803
   a palmitoyl-[acp] + a malonyl-[acp] <=> a 3-oxo-stearoyl-[acp] + CO(2) + holo-[acyl-carrier protein]  (intracellular)
   Genes: MetaCyc_GHDR_376_MONOMER

216. MNXR63788_i, EC 2.3.1.41
   H(+) + a palmitoyl-[acp] + malonyl-CoA <=> a 3-oxo-stearoyl-[acp] + CoA + CO(2)  (intracellular)
   Genes: MetaCyc_GHDR_376_MONOMER

217. MNXR64018_i, EC 2.3.1.41
   a cis-delta19-C38:1-[acp] + a malonyl-[acp] <=> a cis-delta21-3-oxo-C40:1-[acp] + CO(2) + holo-[acyl-carrier protein]  (intracellular)
   Genes: MetaCyc_GHDR_376_MONOMER

218. MNXR61508_i, EC 2.3.1.41
   CO(2) + a 3-oxoacyl-[acp] + holo-[acyl-carrier protein] <=> a malonyl-[acp] + acyl-[acyl-carrier protein]  (intracellular)
   Genes: MetaCyc_GHDR_376_MONOMER

219. MNXR37882_i, EC 2.3.1.41
   CO(2) + a 3-oxo-decanoyl-[acp] + holo-[acyl-carrier protein] <=> an octanoyl-[acp] + a malonyl-[acp]  (intracellular)

220. MNXR63794_i, EC 2.3.1.41
   H(+) + an octanoyl-[acp] + malonyl-CoA <=> CoA + CO(2) + a 3-oxo-decanoyl-[acp]  (intracellular)
   Genes: MetaCyc_GHDR_376_MONOMER

221. MNXR24531_i, EC 2.3.1.41
   CoA + CO(2) + a 3-oxo-behenoyl-[acp] <=> icosanoyl-CoA(4-) + a malonyl-[acp]  (intracellular)
   Genes: MetaCyc_GHDR_376_MONOMER

222. MNXR37881_i, EC 2.3.1.41
   CO(2) + a 3-oxo-octanoyl-[acp] + holo-[acyl-carrier protein] <=> a malonyl-[acp] + a hexanoyl-[acp]  (intracellular)

223. MNXR37884_i, EC 2.3.1.41
   CO(2) + a 3-oxo-myristoyl-[acp] + holo-[acyl-carrier protein] <=> a dodecanoyl-[acp] + a malonyl-[acp]  (intracellular)

224. MNXR64038_i, EC 2.3.1.41
   a cis-docos-3-enoyl-[acp] + a malonyl-[acp] <=> a cis-delta5-3-oxo-C24:1-[acp] + CO(2) + holo-[acyl-carrier protein]  (intracellular)

225. MNXR64047_i, EC 2.3.1.41
   a cis-delta13-C32:1-[acp] + a malonyl-[acp] <=> a cis-delta15-3-oxo-C34:1-[acp] + CO(2) + holo-[acyl-carrier protein]  (intracellular)

226. MNXR64034_i, EC 2.3.1.41
   a cis-delta11-C30:1-[acp] + a malonyl-[acp] <=> a cis-delta13-3-oxo-C32:1-[acp] + CO(2) + holo-[acyl-carrier protein]  (intracellular)

227. MNXR37885_i, EC 2.3.1.41
   CO(2) + a 3-oxo-palmitoyl-[acp] + holo-[acyl-carrier protein] <=> a myristoyl-[acp] + a malonyl-[acp]  (intracellular)

228. MNXR63797_i, EC 2.3.1.41
   H(+) + a myristoyl-[acp] + malonyl-CoA <=> CoA + CO(2) + a 3-oxo-palmitoyl-[acp]  (intracellular)
   Genes: MetaCyc_GHDR_376_MONOMER

229. MNXR63796_i, EC 2.3.1.41
   H(+) + a dodecanoyl-[acp] + malonyl-CoA <=> CoA + CO(2) + a 3-oxo-myristoyl-[acp]  (intracellular)
   Genes: MetaCyc_GHDR_376_MONOMER

230. MNXR63793_i, EC 2.3.1.41
   H(+) + a hexanoyl-[acp] + malonyl-CoA <=> CoA + CO(2) + a 3-oxo-octanoyl-[acp]  (intracellular)
   Genes: MetaCyc_GHDR_376_MONOMER

231. MNXR64045_i, EC 2.3.1.41
   a cis-delta5-C24:1-[acp] + a malonyl-[acp] <=> a cis-delta7-3-oxo-C26:1-[acp] + CO(2) + holo-[acyl-carrier protein]  (intracellular)

232. MNXR64020_i, EC 2.3.1.41
   a cis-delta11-3-oxo-C30:1-[acp] + CO(2) + holo-[acyl-carrier protein] <=> a cis-delta9-C28:1-[acp] + a malonyl-[acp]  (intracellular)

233. MNXR64009_i, EC 2.3.1.41
   a cis-delta17-C36:1-[acp] + a malonyl-[acp] <=> a cis-delta19-3-oxo-C38:1-[acp] + CO(2) + holo-[acyl-carrier protein]  (intracellular)

234. MNXR64084_i, EC 2.3.1.41
   a cis-delta15-C34:1-[acp] + a malonyl-[acp] <=> a cis-delta17-3-oxo-C36:1-[acp] + CO(2) + holo-[acyl-carrier protein]  (intracellular)

235. MNXR37413_i, EC 2.3.1.41
   a 3-oxo-pimelyl-[acp] methyl ester + CO(2) + holo-[acyl-carrier protein] <=> a glutaryl-[acp] methyl ester + a malonyl-[acp]  (intracellular)